# Cardiolipin Biosynthesis CL(10:0/i-14:0/18:2(9Z,11Z)/i-24:0) (SMP0181131, PW182823)

Organism: Homo sapiens
Category: Metabolic

## Summary
Cardiolipin (CL) is an important component of the inner mitochondrial membrane where it constitutes about 20% of the total lipid composition. It is essential for the optimal function of numerous enzymes that are involved in mitochondrial energy metabolism (Wikipedia). Cardiolipin biosynthesis occurs mainly in the mitochondria, but there also exists an alternative synthesis route for CDP-diacylglycerol that takes place in the endoplasmic reticulum. This second route may supplement this pathway. All membrane-localized enzymes are coloured dark green in the image. First, dihydroxyacetone phosphate (or glycerone phosphate) from glycolysis is used by the cytosolic enzyme glycerol-3-phosphate dehydrogenase [NAD(+)] to synthesize sn-glycerol 3-phosphate. Second, the mitochondrial outer membrane enzyme glycerol-3-phosphate acyltransferase esterifies an acyl-group to the sn-1 position of sn-glycerol 3-phosphate to form 1-acyl-sn-glycerol 3-phosphate (lysophosphatidic acid or LPA). Third, the enzyme 1-acyl-sn-glycerol-3-phosphate acyltransferase converts LPA into phosphatidic acid (PA or 1,2-diacyl-sn-glycerol 3-phosphate) by esterifying an acyl-group to the sn-2 position of the glycerol backbone. PA is then transferred to the inner mitochondrial membrane to continue cardiolipin synthesis. Fourth, magnesium-dependent phosphatidate cytidylyltransferase catalyzes the conversion of PA into CDP-diacylglycerol. Fifth, CDP-diacylglycerol--glycerol-3-phosphate 3-phosphatidyltransferase synthesizes phosphatidylglycerophosphate (PGP). Sixth, phosphatidylglycerophosphatase and protein-tyrosine phosphatase dephosphorylates PGP to form phosphatidylglycerol (PG). Last, cardiolipin synthase catalyzes the synthesis of cardiolipin by transferring a phosphatidyl group from a second CDP-diacylglycerol to PG. It requires a divalent metal cation cofactor.

## Reactions among these elements
1. Dihydroxyacetone phosphate + NADH => Glycerol 3-phosphate + NAD; catalyst: Glycerol-3-phosphate dehydrogenase [NAD(+)], cytoplasmic (GPD1)
2. Decanoyl-CoA + Glycerol 3-phosphate => Coenzyme A + LysoPA(10:0/0:0); catalyst: Glycerol-3-phosphate acyltransferase (GPAM), glycerol-3-phosphate acyltransferase
3. LysoPA(10:0/0:0) + Isotetradecanoyl-CoA => Coenzyme A + PA(10:0/i-14:0); catalyst: 1-Acyl-sn-glycerol-3-phosphate acyltransferase epsilon

## Proteins
Glycerol-3-phosphate dehydrogenase [NAD(+)], cytoplasmic (GPD1, P21695); 1-Acyl-sn-glycerol-3-phosphate acyltransferase epsilon (AGPAT5, Q9NUQ2); Phosphatidate cytidylyltransferase 2 (CDS2, O95674); CDP-diacylglycerol--glycerol-3-phosphate 3-phosphatidyltransferase, mitochondrial (PGS1, Q32NB8); Phosphatidylglycerophosphatase and protein-tyrosine phosphatase 1 (PTPMT1, Q8WUK0); Cardiolipin synthase (CRLS1, Q9UJA2); Glycerol-3-phosphate acyltransferase

## Genes in the diagram
GPAM

## Metabolites
CDP-DG(18:2(9Z,11Z)/i-24:0); Coenzyme A; Cytidine monophosphate; Cytidine triphosphate; Decanoyl-CoA; Dihydroxyacetone phosphate; Glycerol 3-phosphate; Hydrogen Ion; Isotetradecanoyl-CoA; LysoPA(10:0/0:0); NAD; NADH; PA(10:0/i-14:0); PG(16:0/16:0); Phosphate; Pyrophosphate; Water

## References
PMID 16678169, PMID 21173190, PMID 22409430, PMID 18238778, PMID 16460752, PMID 24549054, PMID 7772607, PMID 14702039, PMID 17974005